Pathway: Vitamin B6 metabolism - Rhizobium rhizogenes K599
KEGG pathway aro00750
Organism: Rhizobium rhizogenes K599 (Prokaryotes > Bacteria > Alphaproteobacteria > Rhizobium)
Derived from the reference map by orthology, which does not show that the pathway is active here.
Class: Metabolism > Metabolism of cofactors and vitamins

Pyridoxal phosphate biosynthesis, erythrose-4P => pyridoxal-P (module M00124, partly present):
Step 1: D-Erythrose 4-phosphate <=> 4-Phospho-D-erythronate. Reaction R01825. No gene is listed for this step.
Step 2: 4-Phospho-D-erythronate <=> 2-Oxo-3-hydroxy-4-phosphobutanoate. Reaction R04210. No gene is listed for this step.
Step 3: 2-Oxo-3-hydroxy-4-phosphobutanoate <=> O-Phospho-4-hydroxy-L-threonine. O-Phospho-4-hydroxy-L-threonine + 2-Oxoglutarate <=> 2-Oxo-3-hydroxy-4-phosphobutanoate + L-Glutamate (R05085, EC 2.6.1.52). Catalysed by phosphoserine aminotransferase: B0909_20045.
Step 4: O-Phospho-4-hydroxy-L-threonine => 2-Amino-3-oxo-4-phosphonooxybutyrate. O-Phospho-4-hydroxy-L-threonine + NAD+ <=> 2-Amino-3-oxo-4-phosphonooxybutyrate + NADH + H+ (R05681, EC 1.1.1.262). Catalysed by 4-hydroxythreonine-4-phosphate dehydrogenase: pdxA (B0909_07845).
Step 5: 2-Amino-3-oxo-4-phosphonooxybutyrate => 3-Amino-2-oxopropyl phosphate. 2-Amino-3-oxo-4-phosphonooxybutyrate <=> 3-Amino-2-oxopropyl phosphate + CO2 (R07406, EC 1.1.1.262). Catalysed by 4-hydroxythreonine-4-phosphate dehydrogenase: pdxA.
Step 6: 3-Amino-2-oxopropyl phosphate => Pyridoxine phosphate. 3-Amino-2-oxopropyl phosphate + 1-Deoxy-D-xylulose 5-phosphate <=> Pyridoxine phosphate + Orthophosphate + 2 H2O (R05838, EC 2.6.99.2). Catalysed by pyridoxine 5-phosphate synthase: B0909_02950.
Step 7: Pyridoxine phosphate => Pyridoxal phosphate. Pyridoxine phosphate + Oxygen <=> Hydrogen peroxide + Pyridoxal phosphate (R00278, EC 1.4.3.5). Catalysed by pyridoxamine 5'-phosphate oxidase: pdxH (B0909_09680), pdxH (B0909_16230).

Further reactions:
- O-Phospho-4-hydroxy-L-threonine => 4-Hydroxy-L-threonine. O-Phospho-4-hydroxy-L-threonine + H2O <=> 4-Hydroxy-L-threonine + Orthophosphate (R05086, EC 4.2.3.1). Catalysed by threonine synthase: B0909_09540.
- Pyridoxal => Pyridoxal phosphate. ATP + Pyridoxal <=> ADP + Pyridoxal phosphate (R00174, EC 2.7.1.35). Catalysed by pyridoxine kinase: pdxY (B0909_00495).
- Pyridoxine <=> Pyridoxal. Pyridoxine + Oxygen <=> Pyridoxal + Hydrogen peroxide (R01711, EC 1.4.3.5). Catalysed by pyridoxamine 5'-phosphate oxidase: pdxH.
- Pyridoxine => Pyridoxine phosphate. ATP + Pyridoxine <=> ADP + Pyridoxine phosphate (R01909, EC 2.7.1.35). Catalysed by pyridoxine kinase: pdxY.
- Pyridoxamine phosphate => Pyridoxal phosphate. Pyridoxamine phosphate + H2O + Oxygen <=> Pyridoxal phosphate + Ammonia + Hydrogen peroxide (R00277, EC 1.4.3.5). Catalysed by pyridoxamine 5'-phosphate oxidase: pdxH.
- Pyridoxamine <=> Pyridoxal. Pyridoxamine + H2O + Oxygen <=> Pyridoxal + Ammonia + Hydrogen peroxide (R01710, EC 1.4.3.5). Catalysed by pyridoxamine 5'-phosphate oxidase: pdxH.
- Pyridoxamine => Pyridoxamine phosphate. ATP + Pyridoxamine <=> ADP + Pyridoxamine phosphate (R02493, EC 2.7.1.35). Catalysed by pyridoxine kinase: pdxY.
